Model Exported from COBRA Toolbox (emilpaulitz/PCM): genome-scale metabolic model of an organism or community that the file does not name
File ath.Bay_0.ecModel.yml in the GitHub repository emilpaulitz/PCM.

The model has 2798 reactions, 1492 metabolites and 525 genes. Metabolites by compartment: chloroplast 1177, cytosol 105, chloroplastMembrane 101, plastoglobuli 96, outerChloroplastEnvelopeMembrane 12, thylakoidLumen 1.

Subsystems (reactions, genes):
- Reactions with no subsystem: 676, 525
- lipid remodeling, cold stress: 305, 2
- SLIME pseudo reaction: 210, 0
- transport: 151, 9
- export: 80, 0
- Nucleotide metabolism: 75, 13
- 2-Oxocarboxylic acid metabolism: 75, 27
- Carotenoid metabolism: 71, 12
- fatty acid synthesis: 67, 23
- porphyrin and chlorophyll metabolism: 60, 27
- Purine metabolism: 56, 25
- Pyrimidine metabolism: 56, 9
- Calvin-Benson cycle: 54, 24
- Starch and sucrose metabolism: 51, 24
- terpenoid backbone biosynthesis: 50, 18
- Glycine, serine and threonine metabolism: 49, 22
- Cysteine and methionine metabolism: 48, 16
- Arginine and proline metabolism: 43, 22
- Phenylalanine, tyrosine and tryptophan biosynthesis: 41, 19
- Alanine, aspartate and glutamate metabolism: 39, 17
- galactolipid synthesis, prokaryotic pathway: 38, 4
- import: 38, 0
- Valine, leucine and isoleucine biosynthesis: 37, 15
- MetaCyc:Calvin-Benson-Bassham cycle: 34, 19
- Lightreactions: 31, 60
- Water-water cycle: 31, 48
- Aminoacyl-tRNA biosynthesis: 31, 15
- MetaCyc:glycolysis I (from glucose 6-phosphate): 30, 18
- MetaCyc:phytyl diphosphate biosynthesis: 30, 10
- MetaCyc:gluconeogenesis I: 29, 14
- MetaCyc:glycolysis II (from fructose 6-phosphate): 28, 17
- MetaCyc:glycolysis IV: 27, 16
- Ubiquinone and other terpenoid-quinone biosynthesis: 27, 11
- exchange: 26, 0
- Lysine biosynthesis: 26, 8
- Selenocompound metabolism: 23, 10
- Glycolysis / Gluconeogenesis: 23, 12
- Pyruvate metabolism: 22, 8
- Oxidative phosphate pentose cycle: 22, 10
- Thiamine metabolism: 21, 5
- pseudo reaction: 20, 0
- MetaCyc:geranylgeranyl diphosphate biosynthesis: 20, 9
- MetaCyc:plaunotol biosynthesis: 20, 9
- MetaCyc:Rubisco shunt: 20, 15
- MetaCyc:pyrimidine deoxyribonucleotides de novo biosynthesis I: 20, 3
- MetaCyc:L-arginine biosynthesis II (acetyl cycle): 19, 12
- MetaCyc:sucrose biosynthesis I (from photosynthesis): 19, 9
- starch synthesis: 17, 9
- starch degradation: 16, 9
- Nitrogen metabolism: 16, 8
- Riboflavin metabolism: 16, 5
- Plastoquinone biosynthesis: 16, 10
- Shikimate Pathway: 16, 8
- MetaCyc:methylerythritol phosphate pathway II: 15, 8
- galactolipid synthesis, eukaryotic pathway: 15, 3
- Histidine metabolism: 15, 8
- MetaCyc:L-histidine biosynthesis: 15, 8
- MetaCyc:L-lysine biosynthesis VI: 14, 9
- Strigol biosynthesis: 14, 4
- photorespiration: 13, 8
- Glyoxylate and dicarboxylate metabolism: 13, 5
- Nicotinate and nicotinamide metabolism: 13, 2
- MetaCyc:L-ornithine biosynthesis I: 13, 6
- MetaCyc:L-tryptophan biosynthesis: 13, 10
- Fructose and mannose metabolism: 13, 5
- Pantothenate and CoA biosynthesis: 13, 6
- MetaCyc:pyrimidine deoxyribonucleotide phosphorylation: 13, 3
- Phylloquinone biosynthesis: 13, 2
- MetaCyc:starch biosynthesis: 12, 7
- MetaCyc:methylerythritol phosphate pathway I: 12, 7
- Vitamin B6 metabolism: 12, 3
- MetaCyc:L-citrulline biosynthesis: 12, 6
- Galactose metabolism: 12, 1
- MetaCyc:L-leucine biosynthesis: 12, 8
- MetaCyc:vitamin E biosynthesis (tocopherols): 12, 5
- MetaCyc:L-serine biosynthesis I: 11, 6
- MetaCyc:L-tyrosine degradation I: 11, 6
- MetaCyc:2-carboxy-1,4-naphthoquinol biosynthesis: 11, 4
- MetaCyc:vitamin E biosynthesis (tocotrienols): 11, 3
- Pentose phosphate pathway: 10, 4
- MetaCyc:L-phenylalanine biosynthesis II: 10, 7
- MetaCyc:D-galactose degradation I (Leloir pathway): 10, 2
- MetaCyc:sucrose biosynthesis II: 10, 3
- Glutathione metabolism: 10, 7
- MetaCyc:stachyose degradation: 10, 2
- Sulfur metabolism: 10, 5
- MetaCyc:3-(4-hydroxyphenyl)pyruvate biosynthesis: 10, 5
- THF biosynthesis: 10, 5
- MetaCyc:1,4-dihydroxy-2-naphthoate biosynthesis II (plants): 10, 3
- MetaCyc:pyrimidine deoxyribonucleotides de novo biosynthesis II: 10, 3
- ABA precursors: 10, 3
- terpenoid backbone biosynthesis, MEP/DOXP pathway: 9, 4
- MetaCyc:5-aminoimidazole ribonucleotide biosynthesis I: 9, 6
- MetaCyc:L-valine biosynthesis: 9, 4
- MetaCyc:TCA cycle variation V (plant): 9, 2
- MetaCyc:urea cycle: 9, 6
- C5-Branched dibasic acid metabolism: 9, 3
- MetaCyc:chorismate biosynthesis from 3-dehydroquinate: 9, 4
- MetaCyc:jasmonic acid biosynthesis: 8, 8
- oxylipin metabolism: 8, 8
- MetaCyc:heme b biosynthesis I (aerobic): 8, 6
- MetaCyc:sucrose degradation II (sucrose synthase): 8, 3
- MetaCyc:inosine-5'-phosphate biosynthesis II: 8, 5
- MetaCyc:pyridoxal 5'-phosphate salvage II (plants): 8, 2
- MetaCyc:TCA cycle II (plants and fungi): 8, 2
- MetaCyc:pentose phosphate pathway (non-oxidative branch) I: 8, 4
- MetaCyc:L-phenylalanine biosynthesis III (cytosolic, plants): 8, 4
- MetaCyc:serotonin and melatonin biosynthesis II: 8, 2
- cytokinin biosynthesis: 8, 1
- chlorophyll degradation: 8, 3
- IMP synthesis: 7, 7
- MetaCyc:assimilatory sulfate reduction II: 7, 7
- sulfur assimilation: 7, 7
- MetaCyc:assimilatory sulfate reduction IV: 7, 7
- pyruvate decarboxylation: 7, 5
- MetaCyc:trans, trans-farnesyl diphosphate biosynthesis: 7, 7
- phosphatidylglycerol synthesis, chloroplast: 7, 7
- MetaCyc:flavin biosynthesis I (bacteria and plants): 7, 4
- MetaCyc:pyridoxal 5'-phosphate salvage I: 7, 2
- Porphyrin metabolism: 7, 5
- MetaCyc:L-tyrosine biosynthesis II: 7, 4
- MetaCyc:GDP-mannose biosynthesis: 7, 1
- MetaCyc:3-dehydroquinate biosynthesis I: 7, 4
- MetaCyc:sulfate activation for sulfonation: 6, 6
- MetaCyc:L-arginine biosynthesis I (via L-ornithine): 6, 5
- MetaCyc:polyisoprenoid biosynthesis: 6, 7
- MetaCyc:photorespiration I: 6, 6
- MetaCyc:photorespiration III: 6, 6
- MetaCyc:UDP-alpha-D-glucose biosynthesis: 6, 2
- MetaCyc:tetrapyrrole biosynthesis I (from glutamate): 6, 5
- MetaCyc:NAD de novo biosynthesis I: 6, 2
- MetaCyc:nitrogen remobilization from senescing leaves: 6, 4
- MetaCyc:pyrimidine ribonucleotides interconversion: 6, 2
- MetaCyc:guanosine ribonucleotides de novo biosynthesis: 6, 2
- MetaCyc:L-homoserine biosynthesis: 6, 4
- MetaCyc:D-galactose detoxification: 6, 1
- MetaCyc:L-Ndelta-acetylornithine biosynthesis: 6, 1
- MetaCyc:L-arginine degradation VI (arginase 2 pathway): 6, 1
- glycerolipid metabolism: 6, 2
- Inositol phosphate metabolism: 6, 3
- Glucosinolate biosynthesis: 6, 1
- Valine, leucine and isoleucine degradation: 6, 1
- MetaCyc:L-citrulline degradation: 6, 3
- Diterpenoid biosynthesis: 6, 2
- MetaCyc:neoxanthin biosynthesis: 6, 2
- MetaCyc:5-deoxystrigol biosynthesis: 6, 3
- MetaCyc:pentose phosphate pathway (oxidative branch) I: 5, 5
- MetaCyc:3,8-divinyl-chlorophyllide a biosynthesis I (aerobic, light-dependent): 5, 5
- MetaCyc:Inorganic Nitrogen Assimilation: 5, 4
- MetaCyc:adenosine ribonucleotides de novo biosynthesis: 5, 4
- MetaCyc:NAD(P)/NADPH interconversion: 5, 1
- diacylglycerol synthesis, chloroplast: 5, 1
- MetaCyc:glucose and glucose-1-phosphate degradation: 5, 1
- MetaCyc:NAD salvage (plants): 5, 1
- Butanoate metabolism: 5, 0
- MetaCyc:glyoxylate cycle: 5, 2
- MetaCyc:pyrimidine ribonucleosides salvage I: 5, 2
- MetaCyc:thiamine diphosphate biosynthesis IV (eukaryotes): 5, 1
- MetaCyc:uracil degradation I (reductive): 5, 1
- Salicylic acid biosynthesis: 5, 2
- MetaCyc:phylloquinol biosynthesis: 5, 3
- MetaCyc:ornithine-citrulline shuttle: 4, 4
- lysine synthesis: 4, 4
- HCN detoxification: 4, 0
- sulfolipid synthesis, prokaryotic pathway: 4, 4
- MetaCyc:ammonia assimilation cycle II: 4, 4
- MetaCyc:glutamate-glutamine shuttle: 4, 4
- MetaCyc:L-methionine biosynthesis II: 4, 2
- MetaCyc:GDP-alpha-D-glucose biosynthesis: 4, 1
- MetaCyc:dTDP-beta-L-rhamnose biosynthesis: 4, 1
- glycerophospholipid metabolism: 4, 0
- MetaCyc:reactive oxygen species degradation: 4, 2
- MetaCyc:L-glutamine degradation I: 4, 4
- MetaCyc:NAD salvage pathway V (PNC V cycle): 4, 0
- MetaCyc:L-glutamate degradation IV: 4, 0
- MetaCyc:malate-oxaloacetate shuttle II: 4, 2
- MetaCyc:L-aspartate biosynthesis: 4, 2
- MetaCyc:L-aspartate degradation I: 4, 2
- Cyanoamino acid metabolism: 4, 0
- MetaCyc:gamma-glutamyl cycle (plant pathway): 4, 4
- MetaCyc:L-arginine degradation I (arginase pathway): 4, 1
- MetaCyc:L-proline biosynthesis III (from L-ornithine): 4, 0
- MetaCyc:L-phenylalanine degradation III: 4, 2
- MetaCyc:pyrimidine salvage pathway: 4, 3
- MetaCyc:mevalonate pathway I (eukaryotes and bacteria): 4, 2
- MetaCyc:purine deoxyribonucleosides salvage: 4, 4
- MetaCyc:homocysteine and cysteine interconversion: 4, 0
- MetaCyc:salicylate biosynthesis I: 4, 2
- MetaCyc:salicylate biosynthesis II: 4, 2
- MetaCyc:L-isoleucine biosynthesis I (from threonine): 4, 3
- MetaCyc:selenate reduction: 4, 4
- MetaCyc:zeaxanthin biosynthesis: 4, 2
- MetaCyc:thiazole component of thiamine diphosphate biosynthesis III: 4, 1
- 5'-Deoxyadenosine salvage: 4, 1
- PRPP synthesis: 4, 4
- Redox cofactors: 3, 2
- sulfolipid synthesis, eukaryotic pathway: 3, 3
- MetaCyc:L-threonine biosynthesis: 3, 3
- MetaCyc:alpha-linolenate metabolites biosynthesis: 3, 3
- MetaCyc:traumatin and (Z)-3-hexen-1-yl acetate biosynthesis: 3, 3
- pyrophosphate recycling: 3, 2
- MetaCyc:superoxide radicals degradation: 3, 1
- MetaCyc:L-glutamate biosynthesis V: 3, 3
- MetaCyc:UTP and CTP de novo biosynthesis: 3, 2
- MetaCyc:S-adenosyl-L-methionine salvage II: 3, 1
- MetaCyc:adenosine nucleotides degradation I: 3, 0
- MetaCyc:CMP phosphorylation: 3, 1
- MetaCyc:putrescine biosynthesis I: 3, 3
- MetaCyc:4-aminobutanoate degradation I: 3, 0
- Biosynthesis of various nucleotide sugars: 3, 1
- MetaCyc:pseudouridine degradation: 3, 0
- MetaCyc:myo-inositol biosynthesis: 3, 2
- MetaCyc:cyanide detoxification I: 3, 0
- MetaCyc:4-aminobenzoate biosynthesis I: 3, 5
- MetaCyc:tetrahydrofolate biosynthesis II: 3, 5
- MetaCyc:guanosine deoxyribonucleotides de novo biosynthesis I: 3, 3
- MetaCyc:4-amino-2-methyl-5-diphosphomethylpyrimidine biosynthesis I: 3, 1
- MetaCyc:trans-zeatin biosynthesis: 3, 1
- MetaCyc:trans-lycopene biosynthesis II (oxygenic phototrophs and green sulfur bacteria): 3, 2
- CDP-diacylglycerol synthesis, chloroplast: 2, 2
- lysophosphatidic acid synthesis, chloroplast: 2, 1
- MetaCyc:ammonia assimilation cycle I: 2, 2
- phosphatidic acid synthesis, chloroplast: 2, 1
- NAD synthesis: 2, 1
- Ascorbate and aldarate metabolism: 2, 1
- MetaCyc:glutathione-peroxide redox reactions: 2, 2
- MetaCyc:L-methionine degradation I (to L-homocysteine): 2, 0
- MetaCyc:adenine and adenosine salvage II: 2, 1
- Benzoate degradation: 2, 0
- Degradation of aromatic compounds: 2, 0
- Dioxin degradation: 2, 0
- Xylene degradation: 2, 0
- MetaCyc:ethanol degradation II: 2, 1
- MetaCyc:L-alanine degradation II (to D-lactate): 2, 1
- MetaCyc:L-glutamate degradation I: 2, 1
- MetaCyc:malate-oxaloacetate shuttle I: 2, 1
- MetaCyc:glutathione biosynthesis: 2, 2
- MetaCyc:UTP and CTP dephosphorylation I: 2, 0
- MetaCyc:putrescine biosynthesis III: 2, 1
- MetaCyc:putrescine biosynthesis II: 2, 2
- MetaCyc:L-serine biosynthesis II: 2, 0
- MetaCyc:L-ornithine biosynthesis II: 2, 0
- MetaCyc:glycine biosynthesis: 2, 0
- MetaCyc:D-mannose degradation I: 2, 0
- MetaCyc:mannitol biosynthesis: 2, 0
- MetaCyc:mannitol degradation II: 2, 0
- MetaCyc:trehalose biosynthesis I: 2, 0
- MetaCyc:glycerol degradation I: 2, 0
- MetaCyc:gamma-glutamyl cycle: 2, 2
- MetaCyc:glutathione degradation: 2, 2
- MetaCyc:pyrimidine nucleobases salvage I: 2, 1
- MetaCyc:L-leucine degradation I: 2, 1
- MetaCyc:photosynthesis light reactions I (plastocyanin): 2, 2
- MetaCyc:L-valine degradation I: 2, 1
- Fatty acid metabolism: 2, 1
- Monoterpenoid biosynthesis: 2, 1
- MetaCyc:ent-kaurene biosynthesis I: 2, 2
- MetaCyc:pyrimidine deoxyribonucleosides salvage: 2, 0
- MetaCyc:L-isoleucine degradation I: 2, 1
- MetaCyc:methylglyoxal degradation I: 2, 1
- MetaCyc:methylglyoxal degradation VIII: 2, 1
- MetaCyc:glycine betaine biosynthesis III (plants): 2, 1
- MetaCyc:UDP-N-acetyl-D-glucosamine biosynthesis II: 2, 1
- MetaCyc:sucrose degradation III (sucrose invertase): 2, 1
- Tryptophan metabolism: 2, 2
- MetaCyc:gallate biosynthesis: 2, 1
- MetaCyc:L-proline biosynthesis I (from L-glutamate): 2, 0
- MetaCyc:L-proline degradation I: 2, 0
- MetaCyc:hydroxymethylpyrimidine salvage: 2, 1
- MetaCyc:cyanide degradation: 2, 0
- MetaCyc:seleno-amino acid biosynthesis (plants): 2, 2
- MetaCyc:phytochromobilin biosynthesis: 2, 1
- MetaCyc:beta-carotene biosynthesis: 2, 0
- MetaCyc:violaxanthin, antheraxanthin and zeaxanthin interconversion: 2, 1
- MetaCyc:abscisic acid biosynthesis: 2, 1
- MetaCyc:alpha-carotene biosynthesis: 2, 1
- MetaCyc:1D-myo-inositol hexakisphosphate biosynthesis III (Spirodela polyrrhiza): 2, 0
- MetaCyc:nonaprenyl diphosphate biosynthesis II: 2, 2
- MetaCyc:ascorbate glutathione cycle: 2, 2
- MetaCyc:CO2 fixation into oxaloacetate (anaplerotic): 2, 1
- MetaCyc:cyanate degradation: 2, 1
- MetaCyc:D-serine degradation: 2, 0
- MetaCyc:UDP-alpha-D-galactose biosynthesis: 2, 1
- UDP-galactose synthesis: 2, 1
- MetaCyc:UMP biosynthesis I: 1, 2
- UMP synthesis: 1, 2
- MetaCyc:geranyl diphosphate biosynthesis: 1, 0
- THF recycling: 1, 0
- MetaCyc:L-glutamine biosynthesis I: 1, 1
- glutamine synthesis: 1, 1
- lipid remodeling, heat shock stress: 1, 0
- MetaCyc:NADP biosynthesis: 1, 1
- NADP synthesis: 1, 1
- MetaCyc:nitrate reduction II (assimilatory): 1, 1
- nitrate assimilation: 1, 1
- phosphatidylglycerophosphate synthesis, chloroplast: 1, 1
- MetaCyc:L-glutamate biosynthesis IV: 1, 1
- MetaCyc:NADH repair (eukaryotes): 1, 1
- MetaCyc:urea degradation II: 1, 0
- MetaCyc:S-adenosyl-L-methionine biosynthesis: 1, 0
- MetaCyc:ethene biosynthesis I (plants): 1, 0
- MetaCyc:adenine and adenosine salvage VI: 1, 0
- MetaCyc:glycine degradation: 1, 1
- Propanoate metabolism: 1, 0
- MetaCyc:S-methyl-5-thio-alpha-D-ribose 1-phosphate degradation I: 1, 1
- MetaCyc:acetyl-CoA biosynthesis from citrate: 1, 0
- MetaCyc:L-asparagine degradation I: 1, 0
- MetaCyc:sulfite oxidation IV (sulfite oxidase): 1, 0
- MetaCyc:L-asparagine biosynthesis I: 1, 0
- MetaCyc:4-aminobutanoate degradation IV: 1, 0
- Tyrosine metabolism: 1, 0
- MetaCyc:glycerol-3-phosphate shuttle: 1, 0
- MetaCyc:GDP-L-fucose biosynthesis I (from GDP-D-mannose): 1, 1
- MetaCyc:L-cysteine biosynthesis I: 1, 1
- MetaCyc:adenosine deoxyribonucleotides de novo biosynthesis I: 1, 1
- MetaCyc:guanosine nucleotides degradation I: 1, 0
- MetaCyc:guanosine nucleotides degradation II: 1, 0
- MetaCyc:guanine and guanosine salvage III: 1, 0
- MetaCyc:pyrimidine ribonucleosides salvage II: 1, 0
- MetaCyc:monoterpene biosynthesis: 1, 0
- MetaCyc:pyrimidine deoxyribonucleotides dephosphorylation: 1, 0
- MetaCyc:plastoquinol-9 biosynthesis I: 1, 1
- MetaCyc:lutein biosynthesis: 1, 0
- Carotenoid biosynthesis: 1, 1
- MetaCyc:hexaprenyl diphosphate biosynthesis: 1, 0
- MetaCyc:heptaprenyl diphosphate biosynthesis: 1, 0
- MetaCyc:octaprenyl diphosphate biosynthesis: 1, 0
- MetaCyc:nonaprenyl diphosphate biosynthesis I: 1, 0
- MetaCyc:NADPH repair (eukaryotes): 1, 1
- ADN salvage: 1, 1
- MetaCyc:sulfoquinovosyl diacylglycerol biosynthesis: 1, 1
- Exchange and demand reactions: 1, 0

Biomass reaction BiomassRxn (biomass): 5 H2O, water + 10 Adenosine 5-triphosphate + 6 Nicotinamide adenine dinucleotide phosphate - reduced + 2.5 O2, oxygen + Glucose + 5 H+, proton + Lipid + Nicotinamide adenine dinucleotide + Nucleotides lump metabolite + Secondary metabolites and precursors prod. in chloroplast + Pigments + Proteins + Starch, X+5 glucose units => 5 Nicotinamide adenine dinucleotide phosphate + 10 Adenosine 5-diphosphate + 10 Orthophosphate

Biomass reaction PigmentPool (biomass): 0.1305 beta-Carotene + [PR010401] Chlorophyll_a + 0.3212 [PR010401] Chlorophyll_b + 0.1 (3Z)-Phytochromobilin + 0.0112 Zeaxanthin + 0.0112 Antheraxanthin + 0.1497 Lutein + 0.0596 neoxanthin + 0.0112 Violaxanthin + 0.1 epsilon-Carotene + 0.1 7,8-Dihydro-beta-carotene => Pigments